One subsystem of Enterobacter-Hormaechei (paromita98/RECONSTRUCTION-OF-GENOME-SCALE-METABOLIC-MODEL), a genome-scale metabolic model of Enterobacter hormaechei: 7 reactions and 10 genes.

1. Pyruvaldehyde:NAD+ oxidoreductase, EC 1.2.1.22
   H2O + NAD + 2-Oxopropanal => 2 H+ + Pyruvate + NADH  (cytosol)
   Genes: NZ_CP035385_1_1187028_1185559 or NZ_CP035385_1_2208877_2210373 or NZ_CP035385_1_2261572_2263008 or NZ_CP035385_1_2338123_2339532 or NZ_CP035385_1_2487326_2485905 or NZ_CP035385_1_3870163_3868730 or NZ_CP035385_1_4301117_4299681 or NZ_CP035385_1_4646031_4644496 or NZ_CP035385_1_571686_573065 or NZ_CP035385_1_590638_589175

2. (S)-lactaldehyde:NAD+ oxidoreductase, EC 1.2.1.21
   H2O + NAD + L-Lactaldehyde => 2 H+ + NADH + L-Lactate  (cytosol)
   Genes: NZ_CP035385_1_1187028_1185559 or NZ_CP035385_1_2208877_2210373 or NZ_CP035385_1_2261572_2263008 or NZ_CP035385_1_2338123_2339532 or NZ_CP035385_1_2487326_2485905 or NZ_CP035385_1_3870163_3868730 or NZ_CP035385_1_4301117_4299681 or NZ_CP035385_1_4646031_4644496 or NZ_CP035385_1_571686_573065 or NZ_CP035385_1_590638_589175

3. L-Rhamnofuranose:NAD+ 1-oxidoreductase, EC 1.1.1.173
   NAD + L-Rhamnofuranose <=> H+ + NADH + L-Rhamno-1,4-lactone  (cytosol)

4. L-rhamno-1,4-lactone lactonohydrolase, EC 3.1.1.65
   H2O + L-Rhamno-1,4-lactone <=> H+ + L-Rhamnonate  (cytosol)

5. L-Rhamnonate hydro-lyase, EC 4.2.1.90
   L-Rhamnonate => H2O + 2-Dehydro-3-deoxy-L-rhamnonate  (cytosol)

6. L-fucose:NAD+ 1-oxidoreductase, EC 1.1.1.173
   NAD + L-Fucose <=> H+ + NADH + L-Fucono-1,5-lactone  (cytosol)

7. L-fuconolactone hydrolase, EC 3.1.1.65
   H2O + L-Fucono-1,5-lactone => H+ + L-Fuconate  (cytosol)

Genes: NZ_CP035385_1_1187028_1185559, NZ_CP035385_1_2208877_2210373, NZ_CP035385_1_2261572_2263008, NZ_CP035385_1_2338123_2339532, NZ_CP035385_1_2487326_2485905, NZ_CP035385_1_3870163_3868730, NZ_CP035385_1_4301117_4299681, NZ_CP035385_1_4646031_4644496, NZ_CP035385_1_571686_573065, NZ_CP035385_1_590638_589175

Subsystem: L-rhamnose degradation II